1262806.0 (lanl/friendlyNets): glycine biosynthesis II
Organism: Clostridium sp. CAG:433
3 reactions.
The model file names no subsystems; reactions are grouped by the subsystem or pathway that their identifiers have in BiGG, VMH, KEGG or MetaCyc, so a group may be only a fragment of its pathway.

1. RXN-8629 (rxn25042_c0), EC 1.8.1.4
   DIHYDROLIPOYL-GCVH + NAD -> PROTEIN-LIPOYLLYSINE + NADH + H+  (cytosol)

2. glycine:H-protein-lipoyllysine oxidoreductase (decarboxylating, acceptor-amino-methylating) (rxn19764_c0), EC 1.4.4.2
   Glycine + H+ + PROTEIN-LIPOYLLYSINE -> CO2 + AMINOMETHYLDIHYDROLIPOYL-GCVH  (cytosol)

3. [protein]-8-S-aminomethyldihydrolipoyllysine:tetrahydrofolate aminomethyltransferase (ammonia-forming) (rxn19766_c0), EC 2.1.2.10
   AMINOMETHYLDIHYDROLIPOYL-GCVH + Tetrahydrofolate -> NH3 + 5-10-Methylenetetrahydrofolate + DIHYDROLIPOYL-GCVH  (cytosol)